One subsystem of Path2Models BMID000000142639, a genome-scale metabolic model of Chlamydia trachomatis L3/404/LN: 13 reactions and 6 genes.
The model assigns no subsystems; reactions are grouped by the KEGG pathway of their KEGG reaction, so a group may be only a fragment of its pathway. Arrows are two-way because the pipeline did not curate directions.

- H(+) + NADH(2-) + folate <=> dihydrofolate(2-) + NAD(+) in the intracellular. dihydrofolate:NAD+ oxidoreductase (EC 1.5.1.3), encoded by L3404_00643.
- H(+) + NADH(2-) + dihydrofolate(2-) <=> (6S)-5,6,7,8-tetrahydrofolate + NAD(+) in the intracellular. 5,6,7,8-tetrahydrofolate:NAD+ oxidoreductase (EC 1.5.1.3), encoded by L3404_00643.
- 2 H(+) + 2 NADH(2-) + folate <=> (6S)-5,6,7,8-tetrahydrofolate + 2 NAD(+) in the intracellular. 5,6,7,8-tetrahydrofolate:NAD+ oxidoreductase (EC 1.5.1.3), encoded by L3404_00643.
- H(+) + dihydrofolate(2-) + NADPH <=> NADP(+) + (6S)-5,6,7,8-tetrahydrofolate in the intracellular. 5,6,7,8-tetrahydrofolate:NADP+ oxidoreductase (EC 1.5.1.3), encoded by L3404_00643 or MetaCyc_GJU4_645_MONOMER.
- H(+) + NADPH + folate <=> dihydrofolate(2-) + NADP(+) in the intracellular. dihydrofolate:NADP+ oxidoreductase (EC 1.5.1.3), encoded by L3404_00643.
- H(+) + dihydrofolate(2-) + ADP + phosphate <=> ATP + L-glutamate + 7,8-dihydropteroate in the intracellular. 7,8-dihydropteroate:L-glutamate ligase (ADP-forming) (EC 6.3.2.12, 6.3.2.17), no gene assigned.
- 2-Amino-4-hydroxy-6-hydroxymethyl-7,8-dihydropteridine diphosphate + 4-aminobenzoate <=> diphosphate(3-) + 7,8-dihydropteroate in the intracellular. 2-amino-4-hydroxy-6-hydroxymethyl-7,8-dihydropteridine-diphosphate:4-aminobenzoate 2-amino-4-hydroxydihydropteridine-6-methenyltransferase (EC 2.5.1.15), encoded by L3404_00644.
- H2O + 7,8-dihydropteroate <=> 4-aminobenzoate + 2-amino-6-(hydroxymethyl)-7,8-dihydropteridin-4-ol in the intracellular. 2-amino-4-hydroxy-6-hydroxymethyl-7,8-dihydropteridine:4-aminobenzoate 2-amino-4-hydroxydihydropteridine-6-methenyltransferase (EC 2.5.1.15), encoded by L3404_00644.
- H(+) + 2-Amino-4-hydroxy-6-hydroxymethyl-7,8-dihydropteridine diphosphate + AMP <=> ATP + 2-amino-6-(hydroxymethyl)-7,8-dihydropteridin-4-ol in the intracellular. ATP:2-amino-4-hydroxy-6-hydroxymethyl-7,8-dihydropteridine 6'-pyrophosphotransferase (EC 2.7.6.3), encoded by L3404_00644 or MetaCyc_GJU4_646_MONOMER.
- 7,8-dihydroneopterin <=> glycolaldehyde + 2-amino-6-(hydroxymethyl)-7,8-dihydropteridin-4-ol in the intracellular. 2-amino-4-hydroxy-6-(D-erythro-1,2,3-trihydroxypropyl)-7,8-dihydropteridine glycolaldehyde-lyase (EC 4.1.2.25), encoded by L3404_00645 or MetaCyc_GJU4_647_MONOMER.
- H2O + 7,8-dihydroneopterin 3'-triphosphate(4-) <=> H(+) + diphosphate(3-) + 7,8-dihydroneopterin 3'-phosphate(2-) in the intracellular. R04638 (EC 3.6.1.-, 3.6.1.n4), no gene assigned.
- phosphate + 7,8-dihydroneopterin <=> 7,8-dihydroneopterin 3'-phosphate(2-) + H2O in the intracellular. R04621 (EC 3.6.1.-), no gene assigned.
- 2 H(+) + 2 NADPH + folate <=> 2 NADP(+) + (6S)-5,6,7,8-tetrahydrofolate in the intracellular. 5,6,7,8-tetrahydrofolate:NADP+ oxidoreductase (EC 1.5.1.3), encoded by L3404_00643.

Genes: L3404_00643, MetaCyc_GJU4_645_MONOMER, L3404_00644, MetaCyc_GJU4_646_MONOMER, L3404_00645, MetaCyc_GJU4_647_MONOMER

Subsystem: Folate biosynthesis